halo_keggmodel_50 (Halo-GEM): Biosynthesis of unsaturated fatty acids
Organism: an organism that the file does not name
8 reactions and 11 genes.

1. rxn07573, EC 1.1.1.330
   NADPH + H+ + 3-Oxostearoyl-CoA -> NADP+ + 3-Hydroxyoctadecanoyl-CoA  (system)
   Genes: TD01GL001906 or TD01GL002267 or TD01GL002055 or TD01GL000777 or TD01GL000572
   Note: Included by getKEGGModelFromOrganism (using HMMs)

2. 3oxoacyl-acp synthase (c18:0), EC 2.3.1.41, 2.3.1.179, 2.3.1.199, 2.3.1.-
   Malonyl-[acyl-carrier protein] + Hexadecanoyl-[acp] -> CO2 + Acyl-carrier protein + 3-Oxostearoyl-[acp]  (system)
   Genes: TD01GL000147 or TD01GL002265
   Note: Included by getKEGGModelFromOrganism (using HMMs)

3. 3oxoacyl-acp reductase (c18:0), EC 1.1.1.100, 2.3.1.-
   NADPH + H+ + 3-Oxostearoyl-[acp] <-> NADP+ + (R)-3-Hydroxyoctadecanoyl-[acp]  (system)
   Genes: TD01GL001906 or TD01GL002267 or TD01GL002055 or TD01GL000777 or TD01GL000572
   Note: Included by getKEGGModelFromOrganism (using HMMs)

4. 3hydroxyacyl-acp dehydratase (c18:0), EC 2.3.1.-, 4.2.1.-
   (R)-3-Hydroxyoctadecanoyl-[acp] <-> H2O + (2E)-Octadecenoyl-[acp]  (system)
   Genes: TD01GL000534
   Note: Included by getKEGGModelFromOrganism (using HMMs)

5. octadecanoyl-[acp]:NAD+ trans-2-oxidoreductase, EC 1.3.1.9, 1.3.1.-, 2.3.1.-
   NADH + H+ + (2E)-Octadecenoyl-[acp] <-> NAD+ + Octadecanoyl-[acyl-carrier protein]  (system)
   Genes: TD01GL002067
   Note: Included by getKEGGModelFromOrganism (using HMMs)

6. rxn07725, EC 4.2.1.-
   (6Z,9Z,12Z,15Z,18Z,21Z)-3-Hydroxytetracosahexa-6,9,12,15,18,21-enoyl-CoA <-> H2O + (2E,6Z,9Z,12Z,15Z,18Z,21Z)-Tetracosahepta-2,6,9,12,15,18,21-enoyl-CoA  (system)
   Genes: TD01GL001327
   Note: Included by getKEGGModelFromOrganism (using HMMs)

7. rxn07741, EC 4.2.1.-
   (6Z,9Z,12Z,15Z,18Z)-3-Hydroxytetracosapenta-6,9,12,15,18-enoyl-CoA <-> H2O + (2E,6Z,9Z,12Z,15Z,18Z)-Tetracosahexa-2,6,9,12,15,18-enoyl-CoA  (system)
   Genes: TD01GL001327
   Note: Included by getKEGGModelFromOrganism (using HMMs)

8. R12048, EC 1.14.19.-
   NADPH + Oxygen + H+ + Stearoyl-CoA -> 2 H2O + NADP+ + Oleoyl-CoA  (system)
   Genes: TD01GL000422
   Note: Included by getKEGGModelFromOrganism (using HMMs)

Genes: TD01GL001906, TD01GL002267, TD01GL002055, TD01GL000777, TD01GL000572, TD01GL000147, TD01GL002265, TD01GL000534, TD01GL002067, TD01GL001327, TD01GL000422